1386087.3 (emmamglass/Bacterial_Pathogens_GENRE_Database): Exchange and demand reactions
Organism: Neisseria meningitidis LNP21362
42 reactions.

Boundary reactions, extracellular, both ways: Dethiobiotin; hexacosanoate; Mn2+; TPP; K+; Na+; Episterol; Mg; Ca2+; L-Histidine; Glycerophosphoglycerol; Co3+; Phosphate; H+; Nitrite; mql7; H2O; L-Alanine; L-Arginine; L-Asparagine; L-Aspartate; L-Cysteine; L-Glutamine; L-Glutamate; Glycine; L-Isoleucine; L-Leucine; L-Lysine; L-Methionine; L-Phenylalanine; L-Proline; L-Serine; L-Threonine; L-Tryptophan; L-Tyrosine; L-Valine; D-Glucose; Co2+; Fe2+; Cl-; O2.
Boundary reactions, cytosol, leaves the system: Biomass.